Folate metabolism in Campylobacter coli 1948
Subsystem of AGORA2 Campylobacter coli 1948, a genome-scale metabolic model of Campylobacter coli 1948, version 2.01. It holds 29 reactions and 23 genes.

1. 4-amino-4-deoxychorismate synthase, EC 2.6.1.85
   chorismate + L-glutamine -> 4-amino-4-deoxychorismate + L-glutamate  (cytosol)
   Genes: 887296.3.1633_22.peg or 887296.3.1634_21.peg

2. 4-aminobenzoate synthase, EC 4.1.3.38
   4-amino-4-deoxychorismate -> 4-Aminobenzoate + H+ + Pyruvate  (cytosol)
   Genes: 887296.3.1633_22.peg

3. dihydropteroate synthase, EC 2.5.1.15
   2-Amino-4-hydroxy-6-hydroxymethyl-7,8-dihydropteridine + 4-Aminobenzoate -> Dihydropteroate + H2O  (cytosol)
   Genes: (CCO61_RS05770 or folP [WP_002777574.1]) or aroA [WP_002776983.1]

4. dihydrofolate synthase, EC 6.3.2.12
   ATP + Dihydropteroate + L-glutamate -> ADP + 7,8-Dihydrofolate + H+ + phosphate  (cytosol)
   Genes: 887296.3.282_11_19.peg

5. dihydrofolate reductase, EC 1.5.1.3
   7,8-Dihydrofolate + NADP+ <-> Folate + NADPH  (cytosol)
   Genes: CCO61_RS05770

6. Dihydrofolate Reductase, EC 1.5.1.3
   7,8-Dihydrofolate + H+ + NADPH <-> NADP+ + 5,6,7,8-Tetrahydrofolate  (cytosol)
   Genes: 887296.3.525_16.peg

7. 5-Formyltetrahydrofolate:L-glutamate N-formiminotransferase
   5-formyltetrahydrofolate(2-) + L-glutamate <-> H+ + N-Formyl-L-glutamate + 5,6,7,8-Tetrahydrofolate  (cytosol)
   Genes: CCO61_RS04095 or fmt [WP_002779405.1]

8. TetrahydrofolateL-glutamate gamma-ligase (ADP-forming), EC 6.3.2.17
   ATP + L-glutamate + 5,6,7,8-Tetrahydrofolate -> ADP + H+ + phosphate + Tetrahydrofolyl-[Glu](2)  (cytosol)
   Genes: 887296.3.282_11_19.peg

9. Glutamate formiminotransferase (EC 2.1.2.5) @ Glutamate formyltransferase
   5-Formiminotetrahydrofolate + L-glutamate <-> N-Formimidoyl-L-glutamate + H+ + 5,6,7,8-Tetrahydrofolate  (cytosol)
   Genes: fmt [WP_002779405.1] or CCO61_RS04095

10. Glycine Cleavage System, EC 2.1.2.10
   Glycine + NAD+ + 5,6,7,8-Tetrahydrofolate -> CO2 + 5,10-Methylenetetrahydrofolate + NADH + Ammonium  (cytosol)
   Genes: WP_002778539.1 or CCO61_RS02035

11. methylenetetrahydrofolate reductase NADPH2, EC 1.5.1.20
   5-Methyltetrahydrofolate + NADP+ <-> 2 H+ + 5,10-Methylenetetrahydrofolate + NADPH  (cytosol)
   Genes: CCO61_RS03850

12. Methylenetetrahydrofolate Dehydrogenase (NADP), EC 1.5.1.5
   5,10-Methylenetetrahydrofolate + NADP+ <-> 5,10-Methenyltetrahydrofolate + NADPH  (cytosol)
   Genes: CCO61_RS04740 and CCO61_RS04740

13. aminomethyltransferase
   5-formyltetrahydrofolate(2-) + H+ <-> H2O + 5,10-Methenyltetrahydrofolate  (cytosol)
   Genes: CCO61_RS02035 or WP_002778539.1

14. Methenyltetrahydrofolate Cyclohydrolase, EC 3.5.4.9
   H2O + 5,10-Methenyltetrahydrofolate <-> 10-Formyltetrahydrofolate + H+  (cytosol)
   Genes: CCO61_RS04740 and CCO61_RS04740

15. Folylpolyglutamate Synthetase (10Fthf), EC 6.3.2.17
   10-Formyltetrahydrofolate + ATP + 4 L-glutamate -> 10-formyltetrahydrofolate-[Glu](5) + ADP + 3 H2O + H+ + phosphate  (cytosol)
   Genes: CCO61_RS06970 and CCO61_RS06970

16. formyltetrahydrofolate deformylase, EC 3.5.1.10
   10-Formyltetrahydrofolate + H2O -> Formate + H+ + 5,6,7,8-Tetrahydrofolate  (cytosol)
   Genes: CCO61_RS05505 or purU [WP_002776691.1]

17. Formate:dihydrofolate ligase (ADP-forming)
   ATP + 7,8-Dihydrofolate + Formate <-> 10-Formyldihydrofolate + ADP + phosphate  (cytosol)
   Genes: queC [WP_002779268.1]

18. rxn03005
   N2-Formyl-N1-(5-phospho-D-ribosyl)glycinamide + 2 H+ + 5,6,7,8-Tetrahydrofolate <-> N1-(5-Phospho-D-ribosyl)glycinamide + H2O + 5,10-Methenyltetrahydrofolate  (cytosol)
   Genes: CCO61_RS02035 or WP_002778539.1

19. dihydropteroate synthase, EC 2.5.1.15
   2-Amino-4-hydroxy-6-hydroxymethyl-7,8-dihydropteridine diphosphate + 4-Aminobenzoate -> Dihydropteroate + Diphosphate  (cytosol)
   Genes: 887296.3.525_16.peg

20. Meso-diaminopimelate D-dehydrogenase, EC 1.4.1.16
   meso-2,6-Diaminoheptanedioate + H2O + NADP+ <-> H+ + L-2-Amino-6-oxopimelate + NADPH + Ammonium  (cytosol)
   Genes: 887296.3.1354.peg

21. Dihydroneopterin triphosphate pyrophosphatase, EC 3.6.1.-
   7,8-dihydroneopterin 3-triphosphate(4-) + H2O -> Dihydroneopterin monophosphate + H+ + Diphosphate  (cytosol)

22. Dihydroneopterin monophosphate dephosphorylase, EC 3.6.1.-
   Dihydroneopterin monophosphate + H2O -> Dihydroneopterin + phosphate  (cytosol)

23. dihydroneopterin aldolase, EC 4.1.2.25
   Dihydroneopterin -> 2-Amino-4-hydroxy-6-hydroxymethyl-7,8-dihydropteridine + glycolaldehyde  (cytosol)
   Genes: 887296.3.476_7.peg

24. 2-amino-4-hydroxy-6-hydroxymethyldihydropteridine diphosphokinase, EC 2.7.6.3
   2-Amino-4-hydroxy-6-hydroxymethyl-7,8-dihydropteridine + ATP -> 2-Amino-4-hydroxy-6-hydroxymethyl-7,8-dihydropteridine diphosphate + AMP + H+  (cytosol)
   Genes: 887296.3.1562.peg

25. 5-Formethyltetrahydrofolate Cyclo-Ligase, EC 6.3.3.2
   5-formyltetrahydrofolate(2-) + ATP -> ADP + 5,10-Methenyltetrahydrofolate + phosphate  (cytosol)
   Genes: CCO61_RS03900 or WP_002820192.1

26. GTP 7, 8-8, 9-Dihydrolase, EC 3.5.4.16
   GTP + H2O -> Formamidopyrimidine nucleoside triphosphate  (cytosol)
   Genes: CCO61_RS02070

27. Formamidopyrimidine Nucleoside Triphosphate 7, 8-8, 9-Dihydrolase, EC 3.5.4.16
   Formamidopyrimidine nucleoside triphosphate + H2O -> 2,5-Diaminopyrimidine nucleoside triphosphate + Formate + H+  (cytosol)
   Genes: CCO61_RS02070

28. GTP 7, 8-8, 9-Dihydrolase, EC 3.5.4.16
   2,5-Diaminopyrimidine nucleoside triphosphate -> 2,5-Diamino-6-(5-triphosphoryl-3,4-trihydroxy-2-oxopentyl)- amino-4-oxopyrimidine  (cytosol)
   Genes: CCO61_RS02070

29. 2-Amino-4-Hydroxy-6- (Erythro-1, 2, 3-Trihydroxypropyl) Dihydropteridine Triphosphate 7, 8-8, 9-Dihydrolase, EC 3.5.4.16
   7,8-dihydroneopterin 3-triphosphate(4-) + H2O -> 2,5-Diamino-6-(5-triphosphoryl-3,4-trihydroxy-2-oxopentyl)- amino-4-oxopyrimidine  (cytosol)
   Genes: CCO61_RS02070